One subsystem of model_with_databases_subs (diCenzo-Lab/011_2023_Soybean_FBA), a genome-scale metabolic model of an organism or community that the file does not name: 5 reactions and 9 genes.

- Leave_FUM + Leave_WATER -> Leave_MAL + 2 Leave_PROTON in the cytosol. Leave R FUMHYDR-RXN c, encoded by Leave_GN7V-66579 or Leave_GN7V-57502 or Leave_GN7V-60779 or Leave_GN7V-63142.
- Leave_FUM + Leave_WATER -> Leave_MAL + 2 Leave_PROTON in the mitochondrion. Leave R FUMHYDR-RXN m, encoded by Leave_GN7V-66579 or Leave_GN7V-57502 or Leave_GN7V-60779 or Leave_GN7V-63142.
- Root_FUM + Root_WATER -> Root_MAL + 2 Root_PROTON in the mitochondrion. Root R FUMHYDR-RXN m, encoded by Root_GN7V-66579 or Root_GN7V-57502 or Root_GN7V-60779 or Root_GN7V-63142.
- Nodule_MNXM2 + Nodule_MNXM93 -> 2 Nodule_MNXM1 + Nodule_MNXM98 in the cytosol. Nodule R FUMHYDR-RXN c, encoded by Nodule_GN7V-60779.
- Nodule_MNXM2 + Nodule_MNXM93 -> 2 Nodule_MNXM1 + Nodule_MNXM98 in the mitochondrion. Nodule R FUMHYDR-RXN m, encoded by Nodule_GN7V-60779.

Subsystem: Citrate cycle (TCA cycle) rn00620 Pyruvate metabolism rn00720 Carbon fixation pathways in prokaryotes rn01100 Metabolic pathways rn01110 Biosynthesis of secondary metabolites rn01120 Microbial metabolism in diverse environments rn01200 Carbon metabolism MODULE M00009 Citrate cycle (TCA cycle, Krebs cycle) M00011 Citrate cycle, second carbon oxidation, 2-oxoglutarate => oxaloacetate M00173 Reductive citrate cycle (Arnon-Buchanan cycle) M00374 Dicarboxylate-hydroxybutyrate cycle M00376 3-Hydroxypropionate bi-cycle M00620 Incomplete reductive citrate cycle, acetyl-CoA => oxoglutarate